Pantoea.dispersa_20_model (LanCong07/maize): Cofactor and Prosthetic Group Metabolism
Organism: Pantoea dispersa
3 reactions.
The model file names no subsystems; reactions are grouped by the subsystem or pathway that their identifiers have in BiGG, VMH, KEGG or MetaCyc, so a group may be only a fragment of its pathway.

1. Dephospho-CoA kinase
   ATP + Dephospho-CoA => ADP + Coenzyme A + H+  (cytosol)

2. FMN adenylyltransferase
   ATP + FMN C17H19N4O9P + H+ => Flavin adenine dinucleotide oxidized + Diphosphate  (cytosol)

3. Thiazole phosphate synthesis
   ATP + L-Cysteine + 1-deoxy-D-xylulose 5-phosphate + L-Tyrosine => 4-Hydroxy-benzyl alcohol + 4-Methyl-5-(2-phosphoethyl)-thiazole + L-Alanine + AMP + CO2 + H2O + Diphosphate + H+  (cytosol)